Organism: Mus musculus
Category: Metabolic
Propagated by homology from PW034111

Summary
A triglyceride (TG, triacylglycerol, TAG, or triacylglyceride) is an ester derived from glycerol and three fatty acids. Triglycerides are the main constituents of body fat in humans and other animals, as well as vegetable fat. They are also present in the blood to enable the bidirectional transference of adipose fat and blood glucose from the liver, and are a major component of human skin oils. (Wikipedia) De novo biosynthesis of triglycerides is also known as the phosphatidic acid pathway, and it is mainly associated with the liver and adipose tissue. All membrane-localized enzymes are coloured dark green in the image. First, dihydroxyacetone phosphate (or glycerone phosphate) from glycolysis is used by the cytosolic enzyme glycerol-3-phosphate dehydrogenase [NAD(+)] to synthesize sn-glycerol 3-phosphate. Second, the mitochondrial outer membrane enzyme glycerol-3-phosphate acyltransferase esterifies an acyl-group to the sn-1 position of sn-glycerol 3-phosphate to form 1-acyl-sn-glycerol 3-phosphate (lysophosphatidic acid or LPA). The next three steps are localized to the endoplasmic reticulum membrane. The enzyme 1-acyl-sn-glycerol-3-phosphate acyltransferase converts LPA into phosphatidic acid (1,2-diacyl-sn-glycerol 3-phosphate) by esterifying an acyl-group to the sn-2 position of the glycerol backbone. Next, magnesium-dependent phosphatidate phosphatase catalyzes the conversion of phosphatidic acid into diacylglycerol. Last, the enzyme diacylglycerol O-acyltransferase synthesizes triacylglycerol from diacylglycerol and a fatty acyl-CoA.

Reactions among these elements
1. Dihydroxyacetone phosphate + NADH => Glycerol 3-phosphate + NAD; catalyst: Glycerol-3-phosphate dehydrogenase [NAD(+)], cytoplasmic (Gpd1)
2. Oleoyl-CoA + Glycerol 3-phosphate => Coenzyme A + LysoPA(18:1(9Z)/0:0); catalyst: Glycerol-3-phosphate acyltransferase (Gpam), glycerol-3-phosphate acyltransferase
3. LysoPA(18:1(9Z)/0:0) + Docosadienoyl-CoA => Coenzyme A + PA(18:1(9Z)/22:2(13Z,16Z)); catalyst: 1-Acyl-sn-glycerol-3-phosphate acyltransferase (Agpat2)
4. PA(18:1(9Z)/22:2(13Z,16Z)) + Water => DG(18:1(9Z)/22:2(13Z,16Z)/0:0) + Phosphate; catalyst: Phosphatidate phosphatase (Lpin1)
5. DG(18:1(9Z)/22:2(13Z,16Z)/0:0) + Dihomo-γ-Linolenoyl-CoA => TG(18:1(9Z)/22:2(13Z,16Z)/20:3(8Z,11Z,14Z)) + Coenzyme A; catalyst: Diacylglycerol O-acyltransferase

Proteins
Glycerol-3-phosphate dehydrogenase [NAD(+)], cytoplasmic (Gpd1, P13707); Glycerol-3-phosphate dehydrogenase [NAD(+)], cytoplasmic (Gpd1, Q5DTS5); Glycerol-3-phosphate acyltransferase; 1-acyl-sn-glycerol-3-phosphate acyltransferase

Genes in the diagram
Gpam, Agpat1, Lpin1, Dgat1

Metabolites
Coenzyme A; DG(18:1(9Z)/22:2(13Z,16Z)/0:0); Dihomo-γ-Linolenoyl-CoA; Dihydroxyacetone phosphate; Docosadienoyl-CoA; Glycerol 3-phosphate; Hydrogen Ion; LysoPA(18:1(9Z)/0:0); NAD; NADH; Oleoyl-CoA; PA(18:1(9Z)/22:2(13Z,16Z)); Phosphate; TG(18:1(9Z)/22:2(13Z,16Z)/20:3(8Z,11Z,14Z)); Water

Pathway: De Novo Triacylglycerol Biosynthesis TG(18:1(9Z)/22:2(13Z,16Z)/20:3(8Z,11Z,14Z)) (PW142008)